Glycerolipid metabolism in [Eubacterium] sp. ER2 (metagenomic species pangenome msp_1084)
Subsystem of Gut microbiome atlas model msp_1084, a genome-scale metabolic model of [Eubacterium] sp. ER2 (metagenomic species pangenome msp_1084). It holds 12 reactions.
The model file names no subsystems; reactions are grouped by the subsystem or pathway that their identifiers have in BiGG, VMH, KEGG or MetaCyc, so a group may be only a fragment of its pathway.

reaction | equation | compartment | EC | gene rule | PMID
rxn00744: ATP:glycerone phosphotransferase | ATP + Glycerone -> ADP + Glycerone-phosphate | cytosol | 2.7.1.29 | - | -
rxn00762: Glycerol:NAD+ oxidoreductase | NADH + H+ + Glycerone -> NAD + Glycerol | cytosol | 1.1.1.6 | - | -
rxn00615: ATP:glycerol 3-phosphotransferase | ATP + Glycerol -> ADP + Glycerol-3-phosphate | cytosol | 2.7.1.30 | - | -
rxn00763: Glycerol:NAD+ oxidoreductase | NADH + H+ + D-Glyceraldehyde -> NAD + Glycerol | cytosol | 1.1.1.1, 1.1.1.2, 1.1.1.21, 1.1.1.72 | - | -
rxn00764: Glycerol:NADP+ 2-oxidoreductase | NADPH + H+ + Glycerone -> NADP + Glycerol | cytosol | 1.1.1.156 | - | -
rxn00765: Glycerol:NADP+ oxidoreductase | NADPH + H+ + D-Glyceraldehyde -> NADP + Glycerol | cytosol | 1.1.1.1, 1.1.1.2, 1.1.1.21, 1.1.1.72 | - | -
rxn06140: 1-acylglycerol-3-phosphate O-acyltransferase | 1-Acyl-sn-glycerol 3-phosphate + Acyl-CoA -> CoA + 1,2-diacyl-sn-glycerol 3-phosphate | cytosol | 2.3.1.51 | - | -
rxn06850: Phosphatidylglycerol:membrane-derived-oligosaccharide-D-glucose | Phosphatidylglycerol + Diglucosyl-diacylglycerol <-> 1,2-Diacyl-sn-glycerol + Glycerophosphoglycoglycerolipid | cytosol | 2.7.8.20 | - | -
rxn06139: ATP:1,2-diacylglycerol 3-phosphotransferase | ATP + 1,2-Diacyl-sn-glycerol -> ADP + 1,2-diacyl-sn-glycerol 3-phosphate | cytosol | 2.7.1.107 | - | -
rxn06217: 1,2-Diacyl-sn-glycerol acylhydrolase | H2O + 1,2-Diacyl-sn-glycerol -> Carboxylic acid + H+ + Glyceride | cytosol | 3.1.1.3, 3.1.1.79 | - | -
rxn07172: UDP-sulfoquinovose:diacylglycerol alpha-D-sulfoquinovosyltransferase | UDP-6-sulfoquinovose + 1,2-Diacyl-sn-glycerol <-> UDP + SQDG | cytosol | 2.4.1.- | - | -
rxn11609: Digalactosyl-diacylglycerol galactohydrolase | H2O + DGDG -> Galactose + MGDG | cytosol | 3.2.1.22 | - | -